2104.332 (emmamglass/ProbioticsAndWomensHealth): Glycerolipid metabolism
Organism: Mycoplasmoides pneumoniae
5 reactions and 3 genes.
The model file names no subsystems; reactions are grouped by the subsystem or pathway that their identifiers have in BiGG, VMH, KEGG or MetaCyc, so a group may be only a fragment of its pathway.
Identifiers like mpn:MPN483 are KEGG genes, often of other species, which seem to stand in for this genome's matching genes.

- 1,2-Diacyl-sn-glycerol + UDP-glucose ⇌ Glcbeta1->3acyl2Gro + UDP in the cytosol. UDPglucose:1,2-diacylglycerol 3-D-glucosyltransferase (EC 2.4.1.157, 2.4.1.336), encoded by mpn:MPN483.
- Glcbeta1->3acyl2Gro + UDP-glucose ⇌ Diglucosyl-diacylglycerol + UDP in the cytosol. Diglucosyl diacylglycerol synthase (EC 2.4.1.-, 2.4.1.315), encoded by mpn:MPN483.
- Glycerol + ATP ⇌ Glycerol-3-phosphate + ADP + H+ in the cytosol. ATP:glycerol 3-phosphotransferase (EC 2.7.1.30), encoded by mpm:MPNA0500.
- H2O + 1,2-Diacyl-sn-glycerol ⇌ Glyceride + Carboxylic acid + H+ in the cytosol. Diacylglycerol Acylhydrolase (EC 3.1.1.3, 3.1.1.79), encoded by uue:UUR10_0021.
- Triglyceride + H2O ⇌ 1,2-Diacyl-sn-glycerol + Fatty acid + H+ in the cytosol. Triacylglycerol acylhydrolase (EC 3.1.1.3), encoded by uue:UUR10_0021.